folate polyglutamylation in Ectocarpus
Subsystem of fwgem Ectocarpus sp6 SP, a genome-scale metabolic model of Ectocarpus. It holds 5 reactions and 17 genes.

1. FPGS (FOLYLPOLYGLUTAMATESYNTH-RXN)
   a tetrahydrofolate + L-glutamate + ATP -> a tetrahydrofolate + ADP + phosphate  (cytosol)
   Genes: (Ecto_sp6_S_contig55_14054_1 and Ecto_sp6_S_contig246_7561_1) or (Ecto_sp6_S_contig35_10382_1) or (Ecto_sp6_S_contig4_11576_1) or (Ecto_sp6_S_contig4_11313_1) or (Ecto_sp6_S_contig181_5314_1 and Ecto_sp6_S_contig197_5669_1) or (Ecto_sp6_S_contig24_7364_1) or (Ecto_sp6_S_contig97_18706_1) or (Ecto_sp6_S_contig55_14052_1)

2. Formate:tetrahydrofolate ligase (ADP-forming) (FORMATETHFLIG-RXN)
   a tetrahydrofolate + ATP + formate -> an N10-formyltetrahydrofolate + ADP + phosphate  (cytosol)
   Genes: (Ecto_sp6_S_contig31_9456_1) or (Ecto_sp6_S_contig59_14439_1) or (Ecto_sp6_S_contig72_16372_1)

3. FORMYLTHFGLUSYNTH-RXN
   an N10-formyltetrahydrofolate + L-glutamate + ATP -> an N10-formyltetrahydrofolate + ADP + phosphate  (cytosol)
   Genes: (Ecto_sp6_S_contig55_14054_1 and Ecto_sp6_S_contig246_7561_1) or (Ecto_sp6_S_contig35_10382_1) or (Ecto_sp6_S_contig4_11576_1) or (Ecto_sp6_S_contig4_11313_1) or (Ecto_sp6_S_contig181_5314_1 and Ecto_sp6_S_contig197_5669_1) or (Ecto_sp6_S_contig24_7364_1) or (Ecto_sp6_S_contig97_18706_1) or (Ecto_sp6_S_contig55_14052_1)

4. 5,10-Methylenetetrahydrofolate:glycine hydroxymethyltransferase (GLYOHMETRANS-RXN)
   L-serine + a tetrahydrofolate <-> glycine + a 5,10-methylenetetrahydrofolate + H2O  (cytosol)
   Genes: (Ecto_sp6_S_contig144_3795_1) or (Ecto_sp6_S_contig51_13562_1) or (Ecto_sp6_S_contig115_1691_1) or (Ecto_sp6_S_contig31_9478_1) or (Ecto_sp6_S_contig51_13562_1 and Ecto_sp6_S_contig115_1691_1)

5. RXN0-2921
   a 5,10-methylenetetrahydrofolate + L-glutamate + ATP -> a 5,10-methylenetetrahydrofolate + ADP + phosphate  (cytosol)
   Genes: (Ecto_sp6_S_contig4_11313_1) or (Ecto_sp6_S_contig55_14054_1 and Ecto_sp6_S_contig246_7561_1) or (Ecto_sp6_S_contig35_10382_1) or (Ecto_sp6_S_contig4_11576_1) or (Ecto_sp6_S_contig181_5314_1 and Ecto_sp6_S_contig197_5669_1) or (Ecto_sp6_S_contig24_7364_1) or (Ecto_sp6_S_contig55_14052_1) or (Ecto_sp6_S_contig97_18706_1)